Pelethosoma_merdigallinarum_corn_gapFilled_adapted (ParkinsonLab/Chicken_microbiome): UDP-N-acetylmuramoyl-pentapeptide biosynthesis I (meso-diaminopimelate containing)
Organism: an organism or community that the file does not name
5 reactions and 6 genes.
The model file names no subsystems; reactions are grouped by the subsystem or pathway that their identifiers have in BiGG, VMH, KEGG or MetaCyc, so a group may be only a fragment of its pathway.

1. Phosphoenolpyruvate:UDP-N-acetyl-D-glucosamine 1-carboxyvinyl-transferase, EC 2.5.1.7
   Phosphoenolpyruvate + UDP-N-acetylglucosamine => Phosphate + UDP-N-acetylglucosamine enolpyruvate  (cytosol)
   Genes: k141_185_8362_7124
   KEGG R00660; MetaNetX MNXR105032

2. D-AlanineD-Alanine ligase (ADP-forming), EC 6.3.2.4
   ATP + 2 D-Alanine => Phosphate + H+ + ADP + Ala-Ala  (cytosol)
   Genes: k141_362_4150_5253
   KEGG R01150; MetaNetX MNXR95678

3. UDP-N-acetylmuramate:L-alanine ligase (ADP-forming), EC 6.3.2.8
   ATP + L-Alanine + UDP-MurNAc => Phosphate + H+ + ADP + UDP-N-acetylmuramoyl-L-alanine  (cytosol)
   Genes: k141_179_1404_2690
   MetaNetX MNXR105039

4. UDP-N-acetylmuramoyl-L-alanine:D-glutamate ligase(ADP-forming), EC 6.3.2.9
   ATP + D-Glutamate + UDP-N-acetylmuramoyl-L-alanine => Phosphate + H+ + ADP + UDP-N-acetylmuramoyl-L-alanyl-D-glutamate  (cytosol)
   Genes: k141_102_1_1299
   KEGG R02783; MetaNetX MNXR105038

5. UDP-N-acetylmuramoyl-L-alanyl-D-glutamate:(L)-meso-2,6-diaminoheptanedioate gamma-ligase (ADP-forming), EC 6.3.2.13
   ATP + UDP-N-acetylmuramoyl-L-alanyl-D-glutamate + meso-2,6-Diaminopimelate => Phosphate + H+ + ADP + UDP-N-acetylmuramoyl-L-alanyl-D-gamma-glutamyl-meso-2-6-diaminopimelate  (cytosol)
   Genes: k141_361_11158_9848 or k141_361_12599_11238
   KEGG R02788; MetaNetX MNXR107722